The Consensus Genome-Scale Metabolic Model of Yeast (vttresearch/Comp2GPR), a genome-scale metabolic model of Saccharomyces cerevisiae S288C: subsystems with one or two reactions

Transport [e, ce]
1. zymosterol transport
   zymosterol [extracellular] <=> zymosterol [cell envelope]
   Genes: YND1 [YER005W] or ENA2 [YDR039C] or PCA1 [YBR295W] or ENA1 [YDR040C] or STE6 [YKL209C] or AQY3 [YFL054C] or PMA1 [YGL008C] or PMA2 [YPL036W] or SSB1 [YDL229W] or PMC1 [YGL006W] or CCC2 [YDR270W] or PMR1 [YGL167C] or YPK9 [YOR291W] or TIF1 [YKR059W] or KAR2 [YJL034W] or ENA5 [YDR038C] or ATP2 [YJR121W] or TIF2 [YJL138C] or SSB2 [YNL209W]
   Evidence: PMID 12077145

Ascospore biosynthesis
1. 2,4-dienoyl-CoA reductase (trans-2,trans-4-dodecadienoyl-CoA), EC 1.3.1.34
   H+ + NADPH + trans-2,trans-4-dodecadienoyl-CoA => NADP(+) + trans-dodec-3-enoyl-CoA  (peroxisome)
   Evidence: PMID 12697341
2. 2,4-dienoyl-CoA reductase (trans-2,trans-4-tetradecadienoyl-CoA), EC 1.3.1.34
   H+ + NADPH + trans-2,trans-4-tetradecadienoyl-CoA => NADP(+) + trans-tetradec-3-enoyl-CoA  (peroxisome)
   Evidence: PMID 12697341

Superoxide metabolism
1. superoxide:superoxide oxidoreductase, EC 1.15.1.1
   2 H+ + 2 superoxide => hydrogen peroxide + oxygen  (mitochondrion)
   Genes: SOD2 [YHR008C] or SOD1 [YJR104C]
   Note: added after new annotation (PR #142) | rxnDirection curated (PR #227)
2. superoxide:superoxide oxidoreductase, EC 1.15.1.1
   2 H+ + 2 superoxide => hydrogen peroxide + oxygen  (cytoplasm)
   Genes: SOD1 [YJR104C]
   Note: added after new annotation (PR #142) | rxnDirection curated (PR #227)

Transport [m, v]
1. Zinc transporter YKE4
   Zn(2+) [mitochondrion] <=> Zn(2+) [vacuole]
   Genes: (COX9 [YDL067C] and COX3 [Q0275] and COX12 [YLR038C] and COX13 [YGL191W] and COX2 [Q0250] and COX1 [Q0045] and COX4 [YGL187C]) or (COX1 [Q0045] and ATP2 [YJR121W]) or (QCR10 [YHR001W-A] and COX3 [Q0275] and COX2 [Q0250]) or (COX9 [YDL067C] and COX3 [Q0275] and COX12 [YLR038C] and COX6 [YHR051W] and COX1 [Q0045]) or (COX9 [YDL067C] and COX3 [Q0275] and COX12 [YLR038C] and COX2 [Q0250] and COX8 [YLR395C]) or (COX9 [YDL067C] and COX3 [Q0275] and COX12 [YLR038C] and COX7 [YMR256C] and COX2 [Q0250]) or (COX5A [YNL052W] and COX9 [YDL067C] and COX3 [Q0275] and COX12 [YLR038C] and COX2 [Q0250]) or (COX6 [YHR051W] and COX2 [Q0250] and COX9 [YDL067C] and COX12 [YLR038C]) or ENA2 [YDR039C] or FUN30 [YAL019W] or YRF1-3 [YGR296W] or YLR419W or HMI1 [YOL095C] or SPF1 [YEL031W] or PMA1 [YGL008C] or PMA2 [YPL036W] or PRP43 [YGL120C] or CDC48 [YDL126C] or YRF1-7 [YPL283C] or RRM3 [YHR031C] or PIF1 [YML061C] or COQ6 [YGR255C] or SUV3 [YPL029W] or YML133C or DBP2 [YNL112W] or MRH4 [YGL064C] or MSS116 [YDR194C] or ECM16 [YMR128W]
   Note: added after new annotation (PR #142)

Other
1. Benzil reductase ((S)-benzoin forming) IRC24 (EC 1.1.1.320) (Increased recombination centers protein 24)
   NADP(+) + (S)-benzoin <=> H+ + NADPH + benzil  (cytoplasm)
   Note: added after new annotation (PR #142)
2. Acylamide aminohydrolase, EC 3.5.1.4
   H2O + Benzamide <=> ammonium + Benzoate  (cytoplasm)
   Note: added after new annotation (PR #142)

Threonylcarbamoyladenosine metabolism
1. ATP:L-threonyl,bicarbonate adenylyltransferase, EC 2.7.7.87
   ATP + bicarbonate + L-threonine => diphosphate + H2O + L-Threonylcarbamoyladenylate  (cytoplasm)
   Genes: SUA5 [YGL169W]
   Note: added after new annotation (PR #142)

Peptidyl-diphthamide biosynthetic process
1. diphthine:ammonia ligase (AMP-forming), EC 6.3.1.14
   ammonium + ATP + Peptide diphthine => AMP + diphosphate + H+ + Peptide diphthamide  (cytoplasm)
   Genes: DPH6 [YLR143W]
   Note: added after new annotation (PR #142)

DNA repair
1. 8-oxo-dGTP diphosphohydrolase, EC 3.6.1.55
   H2O + 8-oxo-dGTP => diphosphate + H+ + 8-oxo-dGMP  (peroxisome)
   Genes: PCD1 [YLR151C]
   Note: added after new annotation (PR #142) | model.S(608,3642) curated (PR #222) | rxnDirection curated (PR #227)

Ascorbate and aldarate metabolism
1. D-Glucuronolactone:NAD+ oxidoreductase, EC 1.2.1.3
   2 H2O + NAD + D-Glucuronolactone => 3 H+ + NADH + D-Glucarate  (cytoplasm)
   Note: added after new annotation (PR #142) | rxnDirection curated (PR #227)
2. 4-Trimethylammoniobutanal:NAD+ 1-oxidoreductase; 4-Trimethylammoniobutanal:NAD+ oxidoreductase, EC 1.2.1.3
   H2O + NAD + 4-Trimethylammoniobutanal <=> 2 H+ + NADH + 4-Trimethylammoniobutanoate  (cytoplasm)
   Note: added after new annotation (PR #142) | model.S(601,3658) curated (PR #222)

Insect hormone biosynthesis
1. farnesal:NAD+ oxidoreductase, EC 1.2.1.3
   H2O + NAD + 2-trans,6-trans-Farnesal <=> 2 H+ + NADH + Farnesoic acid  (cytoplasm)
   Note: added after new annotation (PR #142) | model.S(601,3668) curated (PR #222)

Taurine and hypotaurine metabolism
1. alkaline phosphatase, EC 3.1.3.-
   H2O + cysteamine S-phosphate => phosphate + cysteamine  (cytoplasm)
   Note: added after the Biolog update (PR #149); rhea:37251;cysteamine S-phosphate_P Source
2. Cysteamine:oxygen oxidoreductase, EC 1.13.11.19
   oxygen + cysteamine => H+ + hypotaurine  (cytoplasm)
   Note: added after the Biolog update (PR #149); rhea:14409;cysteamine S-phosphate_P Source

Transport between c and e
1. heme a transport, cytoplasm-extracellular
   heme a [cytoplasm] <=> heme a [extracellular]
   Genes: (COX9 [YDL067C] and COX3 [Q0275] and COX12 [YLR038C] and COX13 [YGL191W] and COX2 [Q0250] and COX1 [Q0045] and COX4 [YGL187C]) or (QCR10 [YHR001W-A] and COX3 [Q0275] and COX2 [Q0250]) or (COX3 [Q0275] and COX12 [YLR038C] and COX2 [Q0250] and COX6 [YHR051W] and COX1 [Q0045]) or (COX9 [YDL067C] and COX3 [Q0275] and COX12 [YLR038C] and COX2 [Q0250] and COX8 [YLR395C]) or (COX9 [YDL067C] and COX3 [Q0275] and COX12 [YLR038C] and COX2 [Q0250] and COX7 [YMR256C]) or (COX5A [YNL052W] and COX9 [YDL067C] and COX3 [Q0275] and COX12 [YLR038C] and COX2 [Q0250]) or (DHH1 [YDL160C] and COX3 [Q0275]) or (SSL2 [YIL143C] and RAD3 [YER171W] and COX3 [Q0275] and COX7 [YMR256C]) or (MCM6 [YGL201C] and COX7 [YMR256C] and MCM2 [YBL023C]) or (MCM7 [YBR202W] and COX7 [YMR256C] and MCM2 [YBL023C]) or (DHR2 [YKL078W] and FAL1 [YDR021W]) or (RVB1 [YDR190C] and RVB2 [YPL235W] and SWR1 [YDR334W]) or (INO80 [YGL150C] and RVB1 [YDR190C]) or (COX7 [YMR256C] and MCM3 [YEL032W] and MCM2 [YBL023C]) or (SSL2 [YIL143C] and QCR10 [YHR001W-A] and RAD3 [YER171W]) or (DBP5 [YOR046C] and RAD3 [YER171W]) or (BRR2 [YER172C] and PRP28 [YDR243C]) or (COX6 [YHR051W] and COX9 [YDL067C] and COX12 [YLR038C]) or (COX1 [Q0045] and ATP2 [YJR121W]) or (LHS1 [YKL073W] and KAR2 [YJL034W]) or (COX7 [YMR256C] and MCM5 [YLR274W]) or (COX6 [YHR051W] and AFG2 [YLR397C] and COX12 [YLR038C]) or (MCM4 [YPR019W] and COX7 [YMR256C]) or YND1 [YER005W] or YCF1 [YDR135C] or DED1 [YOR204W] or DBP3 [YGL078C] or PCA1 [YBR295W] or ENA1 [YDR040C] or CHL1 [YPL008W] or FUN30 [YAL019W] or DBP8 [YHR169W] or YRF1-3 [YGR296W] or DBP1 [YPL119C] or HAS1 [YMR290C] or YLR419W or AQY3 [YFL054C] or STE6 [YKL209C] or YIL177C or YRF1-2 [YER190W] or YLL066C or PRP22 [YER013W] or ROK1 [YGL171W] or STH1 [YIL126W] or SPB4 [YFL002C] or VMA1 [YDL185W] or SPF1 [YEL031W] or SKI2 [YLR398C] or YRF1-5 [YLR467W] or PMA1 [YGL008C] or PMA2 [YPL036W] or PRP43 [YGL120C] or SSB1 [YDL229W] or DRS1 [YLL008W] or CDC48 [YDL126C] or RAD26 [YJR035W] or YJL225C or YRF1-4 [YLR466W] or YPR204W or CCC2 [YDR270W] or DNA2 [YHR164C] or ECM32 [YER176W] or RAD54 [YGL163C] or YRF1-7 [YPL283C] or PMR1 [YGL167C] or HCA4 [YJL033W] or YBT1 [YLL048C] or RRM3 [YHR031C] or YPK9 [YOR291W] or YLL067C or PIF1 [YML061C] or TIF1 [YKR059W] or ENA5 [YDR038C] or YRF1-1 [YDR545W] or SLH1 [YGR271W] or TIF2 [YJL138C] or DBP10 [YDL031W] or SSB2 [YNL209W] or YEL077C or SUV3 [YPL029W] or YRF1-8 [YOR396W] or YML133C or SGS1 [YMR190C] or SUB2 [YDL084W] or DBP6 [YNR038W] or RRP3 [YHR065C] or DBP2 [YNL112W] or HCS1 [YKL017C] or YRF1-6 [YNL339C] or MSS116 [YDR194C] or ECM16 [YMR128W]